One subsystem of AGORA2 Klebsiella pneumoniae subsp pneumoniae WGLW2, a genome-scale metabolic model of Klebsiella pneumoniae subsp pneumoniae WGLW2, version 2.01: 36 reactions and 54 genes.
Reactions are grouped by the subsystem they have in other AGORA2 strains.

1. 2-Hydroxy-3-keto-5-methylthiopentenyl-1-phosphate isomerase, EC 5.3.2.5
   2-Hydroxy-3-keto-5-methylthiopentenyl-1-phosphate => 2,3-diketo-5-methylthio-1-phosphopentane  (cytoplasm)
   Genes: HMPREF1306_RS20290

2. Acireductone Synthase (Homo Sapiens)
   2,3-diketo-5-methylthio-1-phosphopentane + H2O => 1,2-Dihydroxy-5-(Methylthio)Pent-1-En-3-One + H+ + phosphate  (cytoplasm)
   Genes: HMPREF1306_RS20290

3. Acireductone Dixoygenase 1 (Homo Sapiens)
   1,2-Dihydroxy-5-(Methylthio)Pent-1-En-3-One + O2 => 2-keto-4-methylthiobutyrate + Formate + H+  (cytoplasm)
   Genes: WP_002894357.1 or HMPREF1306_RS20295

4. 2-keto-4-methylthiobutyrate transamination, EC 2.6.1.5, 2.6.1.57
   2-keto-4-methylthiobutyrate + L-glutamate => 2-Oxoglutarate + L-methionine  (cytoplasm)
   Genes: HMPREF1306_RS20285

5. Cysteine Transaminase, EC 2.6.1.1, 2.6.1.3
   2-Oxoglutarate + L-cysteine <=> L-glutamate + 3-mercaptopyruvate  (cytoplasm)
   Genes: WP_002883310.1

6. 3-Mercaptopyruvate:Cyanide Sulfurtransferase, EC 2.8.1.2
   3-mercaptopyruvate + Sulfite => Pyruvate + thiosulfate(2-)  (cytoplasm)
   Genes: WP_002895580.1 or HMPREF1306_RS19515

7. 3-sulfolactate bisulfite-lyase
   3-Sulfolactate <=> H+ + Pyruvate + Sulfite  (cytoplasm)
   Genes: HMPREF1306_RS13675 or WP_002907764.1

8. cysteine synthase (Thiosulfate), EC 2.5.1.47
   O-Acetyl-L-serine + Reduced thioredoxin + thiosulfate(2-) <=> Acetate + L-cysteine + H+ + Sulfite + Oxidized thioredoxin  (cytoplasm)
   Genes: WP_004178752.1 or HMPREF1306_RS09760

9. Cysteine Desulfhydrase, EC 4.4.1.1
   L-cysteine + H2O => Hydrogen sulfide + Ammonium + Pyruvate  (cytoplasm)
   Genes: HMPREF1306_RS06695 or WP_032455398.1 or HMPREF1306_RS06615 or WP_004181305.1 or HMPREF1306_RS15080 or WP_004149836.1

10. cysteine synthase, EC 2.5.1.47
   O-Acetyl-L-serine + Hydrogen sulfide => Acetate + L-cysteine + H+  (cytoplasm)
   Genes: WP_004178752.1 or HMPREF1306_RS09760 or WP_004145610.1 or HMPREF1306_RS09720

11. O-Acetyl-L-homoserine succinate-lyase (adding cysteine), EC 2.5.1.48
   O-Acetyl-L-homoserine + L-cysteine => Acetate + L-cystathionine + H+  (cytoplasm)
   Genes: HMPREF1306_RS02750 or WP_004150388.1

12. Cystathionine G-Lyase, EC 4.4.1.1
   L-cystathionine + H2O => 2-Oxobutanoate + L-cysteine + Ammonium  (cytoplasm)
   Genes: HMPREF1306_RS06695

13. O-succinylhomoserine lyase (elimination), reversible, EC 4.2.99.9
   H2O + O-Succinyl-L-homoserine <=> 2-Oxobutanoate + H+ + Ammonium + Succinate  (cytoplasm)
   Genes: HMPREF1306_RS02750 or WP_004150388.1

14. O-succinylhomoserine lyase reversible, EC 4.2.99.9
   L-cysteine + O-Succinyl-L-homoserine <=> L-cystathionine + H+ + Succinate  (cytoplasm)
   Genes: WP_004150388.1 or HMPREF1306_RS02750

15. cystathionine b-lyase, EC 4.4.1.8
   L-cystathionine + H2O => L-homocysteine + Ammonium + Pyruvate  (cytoplasm)
   Genes: HMPREF1306_RS06615 or WP_004181305.1 or WP_032455398.1 or WP_004149836.1 or HMPREF1306_RS15080

16. Adenosylhomocysteinase, EC 3.3.1.1
   S-Adenosyl-L-homocysteine + H2O <=> Adenosine + L-homocysteine  (cytoplasm)
   Genes: HMPREF1306_RS11290 or WP_004180479.1 or HMPREF1306_RS22205 or WP_004176914.1 or WP_004178723.1

17. Cystathionine Beta-Synthase, EC 4.2.1.22
   L-homocysteine + L-serine => L-cystathionine + H2O  (cytoplasm)
   Genes: HMPREF1306_RS06700 or WP_004195693.1 or WP_004195693.1 or HMPREF1306_RS06700

18. homocysteine S-methyltransferase, EC 2.1.1.10
   S-Adenosyl-L-methionine + L-homocysteine => S-Adenosyl-L-homocysteine + H+ + L-methionine  (cytoplasm)
   Genes: HMPREF1306_RS22245 or WP_004144601.1

19. Methyltransferase, EC 2.1.1.-
   5 Methyltetrahydropteroyltri L glutamate + S-Adenosyl-L-homocysteine + H+ <=> S-Adenosyl-L-methionine + Tetrahydropteroyltri L glutamate  (cytoplasm)
   Genes: HMPREF1306_RS02290 or HMPREF1306_RS12775 or WP_002909005.1

20. S-adenosyl-L-methionine:(S)-coclaurine-N-methyltransferase
   S-Adenosyl-L-methionine + (S)-Coclaurine <=> S-Adenosyl-L-homocysteine + H+ + (S)-N-Methylcoclaurine  (cytoplasm)
   Genes: WP_004176221.1 or HMPREF1306_RS15420

21. S-adenosylhomocysteine nucleosidase reversible, EC 3.2.2.9
   S-Adenosyl-L-homocysteine + H2O <=> Adenine + S-Ribosyl-L-homocysteine  (cytoplasm)
   Genes: HMPREF1306_RS22920 and HMPREF1306_RS22920

22. S-ribosylhomocysteine cleavage enzyme, EC 4.4.1.21
   S-Ribosyl-L-homocysteine => 4,5-dihydroxy-2,3-pentanedione + L-homocysteine  (cytoplasm)
   Genes: WP_002914351.1 or HMPREF1306_RS08590

23. Homocysteine Methyltransferase, EC 2.1.1.10
   L-homocysteine + S-Methyl-L-methionine => H+ + 2 L-methionine  (cytoplasm)
   Genes: WP_004144601.1 or HMPREF1306_RS22245

24. Methionine Adenosyltransferase, EC 2.5.1.6
   ATP + H2O + L-methionine => S-Adenosyl-L-methionine + phosphate + Diphosphate  (cytoplasm)
   Genes: HMPREF1306_RS06880

25. S-adenosyl-L-methionine:S-adenosyl-L-methionine 3-amino-3-carboxypropyltransferase
   3 S-Adenosyl-L-methionine <=> 3 5-Methylthioadenosine + 4 H+ + Nicotianamine  (cytoplasm)
   Genes: WP_004178752.1 or HMPREF1306_RS09760

26. methionine g lyase, EC 4.4.1.11
   H2O + L-methionine => 2-Oxobutanoate + Methanethiol + Ammonium  (cytoplasm)
   Genes: HMPREF1306_RS11515

27. L-methionine methanethiol-lyase
   L-methionine <=> 2-Aminobut-2-enoate + Methanethiol  (cytoplasm)
   Genes: HMPREF1306_RS11515

28. L-methionine-S-oxide reductase, reversible, EC 1.8.4.13, 1.8.4.14
   L-Methionine Sulfoxide + Reduced thioredoxin <=> H2O + L-methionine + Oxidized thioredoxin  (cytoplasm)
   Genes: HMPREF1306_RS24885

29. 5-MethyltetrahydrofolateL-homocysteine S-methyltransferase, EC 2.1.1.13
   5-Methyltetrahydrofolate + L-homocysteine <=> H+ + L-methionine + 5,6,7,8-Tetrahydrofolate  (cytoplasm)
   Genes: HMPREF1306_RS25905

30. 5 methyltetrahydropteroyltriglutamate homocysteine S methyltransferase, EC 2.1.1.14
   5 Methyltetrahydropteroyltri L glutamate + L-homocysteine => L-methionine + Tetrahydropteroyltri L glutamate  (cytoplasm)
   Genes: HMPREF1306_RS12775 or WP_002909005.1 or HMPREF1306_RS02290

31. 3-Mercaptolactate:NAD+ Oxidoreductase, EC 1.1.1.27
   3-Mercaptolactate + NAD+ <=> H+ + 3-mercaptopyruvate + NADH  (cytoplasm)
   Genes: HMPREF1306_RS15490 or WP_002904491.1 or HMPREF1306_RS12825 or HMPREF1306_RS04070

32. 3-Mercaptopyruvate Sulfurtransferase, EC 2.8.1.2
   hydrogen cyanide + 3-mercaptopyruvate => H+ + Pyruvate + thiocyanate  (cytoplasm)
   Genes: WP_002895580.1 or HMPREF1306_RS19515

33. homoserine O-succinyltransferase, EC 2.3.1.46
   L-homoserine + Succinyl-CoA => CoA + O-Succinyl-L-homoserine  (cytoplasm)
   Genes: WP_004146576.1 or HMPREF1306_RS25930

34. RE3009C
   Phosphoadenosine phosphosulfate + Reduced thioredoxin => 2 H+ + adenosine 3,5-bismonophosphate(4-) + Sulfite + Oxidized thioredoxin  (cytoplasm)
   Genes: (HMPREF1306_RS08095 and unknown gene) or WP_002903710.1 or WP_004150844.1

35. Serine acetyltransferase (EC 2.3.1.30)
   Acetyl-CoA + L-serine => O-Acetyl-L-serine + CoA  (cytoplasm)
   Genes: HMPREF1306_RS04060

36. L-Serine Ammonia-Lyase Ec:4.3.1.17
   L-serine => Ammonium + Pyruvate  (cytoplasm)
   Genes: (HMPREF1306_RS11950 or HMPREF1306_RS07980) and (HMPREF1306_RS07980 or HMPREF1306_RS11950)

Subsystem: Methionine and cysteine metabolism